tRNA metabolism in Saccharomyces cerevisiae S288C
Subsystem of Model Exported from COBRA Toolbox (hongzhonglu/yeast_GEM_multi_omics_analysis), a genome-scale metabolic model of Saccharomyces cerevisiae S288C. It holds 23 reactions and 26 genes.

1. alanyl-tRNA synthetase (r_0157)
   ATP + L-alanine + tRNA(Ala) → Ala-tRNA(Ala) + AMP + diphosphate  (cytoplasm)
   Genes: ALA1 [YOR335C]

2. arginyl-tRNA synthetase (r_0209)
   ATP + L-arginine + tRNA(Arg) → AMP + Arg-tRNA(Arg) + diphosphate  (cytoplasm)
   Genes: YDR341C

3. Asparaginyl-tRNA synthetase (r_0212)
   ATP + L-asparagine + tRNA(Asn) → AMP + Asn-tRNA(Asn) + diphosphate  (cytoplasm)
   Genes: DED81 [YHR019C]

4. Aspartyl-tRNA synthetase (r_0220)
   ATP + L-aspartate + tRNA(Asp) → AMP + Asp-tRNA(Asp) + diphosphate  (cytoplasm)
   Genes: DPS1 [YLL018C]

5. cysteinyl-tRNA synthetase (r_0313)
   ATP + L-cysteine + tRNA(Cys) → AMP + Cys-tRNA(Cys) + diphosphate  (cytoplasm)
   Genes: CRS1 [YNL247W]

6. glutaminyl-tRNA synthetase (r_0478)
   ATP + L-glutamine + tRNA(Gln) → AMP + diphosphate + Gln-tRNA(Gln)  (cytoplasm)
   Genes: GLN4 [YOR168W]

7. glutamyl-tRNA synthetase (r_0479)
   ATP + L-glutamate + tRNA(Glu) → AMP + diphosphate + Glu-tRNA(Glu)  (cytoplasm)
   Genes: GUS1 [YGL245W]

8. glycyl-tRNA synthetase (r_0512)
   ATP + L-glycine + tRNA(Gly) → AMP + diphosphate + Gly-tRNA(Gly)  (cytoplasm)
   Genes: GRS1 [YBR121C] or GRS2 [YPR081C]

9. histidyl-tRNA synthetase (r_0539)
   ATP + L-histidine + tRNA(His) → AMP + diphosphate + His-tRNA(His)  (cytoplasm)
   Genes: HTS1 [YPR033C]

10. isoleucyl-tRNA synthetase (r_0665)
   ATP + L-isoleucine + tRNA(Ile) → AMP + diphosphate + Ile-tRNA(Ile)  (cytoplasm)
   Genes: ILS1 [YBL076C]

11. leucyl-tRNA synthetase (r_0701)
   ATP + L-leucine + tRNA(Leu) → AMP + diphosphate + Leu-tRNA(Leu)  (cytoplasm)
   Genes: CDC60 [YPL160W]

12. lysyl-tRNA synthetase (r_0711)
   ATP + L-lysine + tRNA(Lys) → AMP + diphosphate + Lys-tRNA(Lys)  (cytoplasm)
   Genes: KRS1 [YDR037W]

13. methionyl-tRNA formyltransferase (r_0728)
   10-formyl-THF + Met-tRNA(Met) → fMet-tRNA(fMet) + H+ + THF  (cytoplasm)
   Genes: FMT1 [YBL013W]
   Note: alternative MetaNetX ID MNXR124973 (PR #220)

14. methionyl-tRNA synthetase (r_0729)
   ATP + L-methionine + tRNA(Met) → AMP + diphosphate + Met-tRNA(Met)  (cytoplasm)
   Genes: MES1 [YGR264C]

15. phenylalanyl-tRNA synthetase (r_0852)
   ATP + L-phenylalanine + tRNA(Phe) → AMP + diphosphate + Phe-tRNA(Phe)  (cytoplasm)
   Genes: FRS2 [YFL022C] and FRS1 [YLR060W]

16. prolyl-tRNA synthetase (r_0941)
   ATP + L-proline + tRNA(Pro) → AMP + diphosphate + Pro-tRNA(Pro)  (cytoplasm)
   Genes: YHR020W
   Note: model.S(601,719) curated (PR #222)

17. seryl-tRNA synthetase (r_0995)
   ATP + L-serine + tRNA(Ser) → AMP + diphosphate + Ser-tRNA(Ser)  (cytoplasm)
   Genes: SES1 [YDR023W] or DIA4 [YHR011W]

18. threonyl-tRNA synthetase (r_1042)
   ATP + L-threonine + tRNA(Thr) → AMP + diphosphate + Thr-tRNA(Thr)  (cytoplasm)
   Genes: THS1 [YIL078W]

19. tryptophanyl-tRNA synthetase (r_1057)
   ATP + L-tryptophan + tRNA(Trp) → AMP + diphosphate + Trp-tRNA(Trp)  (cytoplasm)
   Genes: WRS1 [YOL097C]

20. tyrosyl-tRNA synthetase (r_1066)
   ATP + L-tyrosine + tRNA(Tyr) → AMP + diphosphate + Tyr-tRNA(Tyr)  (cytoplasm)
   Genes: TYS1 [YGR185C]

21. valyl-tRNA synthetase (r_1089)
   ATP + L-valine + tRNA(Val) → AMP + diphosphate + Val-tRNA(Val)  (cytoplasm)
   Genes: VAS1 [YGR094W]

22. Glutamyl-tRNA(Gln) amidotransferase subunit B, mitochondrial (Glu-AdT subunit B) (EC 6.3.5.-) (Cytochrome c oxidase assembly factor PET112) (r_4155)
   ATP + H2O + L-glutamyl-tRNA(Gln) + L-glutamine → ADP + H+ + L-glutamate + phosphate + Gln-tRNA(Gln)  (cytoplasm)
   Genes: PET112 [YBL080C]
   Note: added after new annotation (PR #142) | model.S(606,3523) curated (PR #222)

23. glutamyl-tRNA synthetase (r_0480)
   ATP + L-glutamate + tRNA(Glu) → AMP + diphosphate + Glu-tRNA(Glu)  (cytoplasm)
   Genes: MSE1 [YOL033W]